L-alanine degradation I in an organism or community that the file does not name
Subsystem of GCA_010120595.1 (dienerlab/2026_strain_course), a genome-scale metabolic model of an organism or community that the file does not name. It holds 6 reactions and 1 gene.

1. alanine racemase, EC 5.1.1.10, 5.1.1.1
   L-Alanine <-> D-Alanine  (cytosol)
   Genes: CP038020_1_66
   KEGG R00401; MetaNetX MNXR95693

2. glutamine racemase, EC 5.1.1.10, 5.1.1.1
   L-Glutamine <-> D-Glutamine  (cytosol)
   Genes: CP038020_1_66
   KEGG R00579; MetaNetX MNXR106589

3. serine racemase, EC 5.1.1.10, 5.1.1.1
   L-Serine <-> D-Serine  (cytosol)
   Genes: CP038020_1_66
   KEGG R00589; MetaNetX MNXR104348

4. ornithine racemase, EC 5.1.1.10, 5.1.1.1
   Ornithine <-> D-Ornithine  (cytosol)
   Genes: CP038020_1_66
   KEGG R00672; MetaNetX MNXR106636

5. 2-Amino-3-mercaptopropionic acid racemase, EC 5.1.1.10, 5.1.1.1
   L-Cysteine <-> D-Cysteine  (cytosol)
   Genes: CP038020_1_66
   KEGG R00903; MetaNetX MNXR106740

6. amino-acid racemase, EC 5.1.1.10, 5.1.1.1
   L-Amino acid <-> D-Amino acid  (cytosol)
   Genes: CP038020_1_66
   KEGG R01265; MetaNetX MNXR106895